acetyl-CoA conversions in an organism or community that the file does not name
Subsystem of ELEG2014-04.16 (ImNotaGit/MTA), a genome-scale metabolic model of an organism or community that the file does not name. It holds 3 reactions and 2 genes.

1. malonyl-CoA decarboxylase, EC 4.1.1.9
   H+ + malonyl-CoA → CO2 + acetyl-CoA  (mitochondrion)
   Genes: mlcd-1
   Note: Synonyms: malonyl coenzyme A decarboxylase, malonyl-CoA carboxy-lyase
proteins: F35G12.1
citations:

2. Malonate-semialdehyde dehydrogenase (acetylating), EC 1.2.1.18
   malonate semialdehyde + CoA + NADP+ → CO2 + NADPH + acetyl-CoA  (mitochondrion)
   Genes: alh-8
   Note: Synonyms: none
proteins: MONOMER909-3340
citations:

3. MMSAD3 m, EC 1.2.1.18
   malonate semialdehyde + CoA + NAD+ → CO2 + NADH + acetyl-CoA  (mitochondrion)
   Genes: alh-8
   Note: Synonyms: none
proteins: MONOMER909-3340
citations:

Genes: mlcd-1, alh-8